A KEGG organism pathway
Organism: Pedobacter sp. WC2423 (Prokaryotes > Bacteria > Bacteroidota > Pedobacter)
The steps and any description are KEGG's general ones. This genome's genes are matched to them by orthology.
Only part of this genome's gene assignments is listed here.

Reaction sequence 1 (genes listed for only part of it):
1. L-Glutamate => L-Glutamyl 5-phosphate. ATP + L-Glutamate <=> ADP + L-Glutamyl 5-phosphate (R00239, EC 2.7.2.11). Catalysed by glutamate 5-kinase: proB (AB3G38_05055).
2. L-Glutamyl 5-phosphate => L-Glutamate 5-semialdehyde. Reaction R03313.
3. L-Glutamate 5-semialdehyde <=> (S)-1-Pyrroline-5-carboxylate. L-Glutamate 5-semialdehyde <=> (S)-1-Pyrroline-5-carboxylate + H2O (R03314). Non-enzymatic.
4. (S)-1-Pyrroline-5-carboxylate <=> L-Proline. L-Proline + NADP+ <=> (S)-1-Pyrroline-5-carboxylate + NADPH + H+ (R01251, EC 1.5.1.2). Catalysed by pyrroline-5-carboxylate reductase: proC (AB3G38_16340).

Further reactions:
N4-Acetylaminobutanal => 4-Acetamidobutanoate. N4-Acetylaminobutanal + NAD+ + H2O <=> 4-Acetamidobutanoate + NADH + H+ (R05050, EC 1.2.1.3). Catalysed by aldehyde dehydrogenase (NAD+): AB3G38_03965.
(S)-1-Pyrroline-5-carboxylate <=> L-Proline. L-Proline + NAD+ <=> (S)-1-Pyrroline-5-carboxylate + NADH + H+ (R01248, EC 1.5.1.2). Catalysed by pyrroline-5-carboxylate reductase: proC.
L-Glutamate 5-semialdehyde => L-Glutamate. L-Glutamate 5-semialdehyde + NADP+ + H2O <=> L-Glutamate + NADPH + H+ (R13148, EC 1.2.1.88). Catalysed by 1-pyrroline-5-carboxylate dehydrogenase: pruA (AB3G38_19725).
L-Arginine => L-Ornithine. L-Arginine + H2O <=> L-Ornithine + Urea (R00551, EC 3.5.3.1). Catalysed by arginase: rocF (AB3G38_00695).
4-Aminobutyraldehyde => 4-Aminobutanoate. 4-Aminobutyraldehyde + NADP+ + H2O <=> 4-Aminobutanoate + NADPH + H+ (R01986, EC 1.2.1.3). Catalysed by aldehyde dehydrogenase (NAD+): AB3G38_03965.
4-Aminobutyraldehyde => 4-Aminobutanoate. 4-Aminobutyraldehyde + NAD+ + H2O <=> 4-Aminobutanoate + NADH + H+ (R02549, EC 1.2.1.3). Catalysed by aldehyde dehydrogenase (NAD+): AB3G38_03965.
L-Glutamate 5-semialdehyde => L-Glutamate. L-Glutamate 5-semialdehyde + NAD+ + H2O <=> L-Glutamate + NADH + H+ (R00245, EC 1.2.1.88). Catalysed by 1-pyrroline-5-carboxylate dehydrogenase: pruA.
(S)-1-Pyrroline-5-carboxylate => L-Glutamate. (S)-1-Pyrroline-5-carboxylate + NAD+ + 2 H2O <=> L-Glutamate + NADH + H+ (R00707, EC 1.2.1.88). Catalysed by 1-pyrroline-5-carboxylate dehydrogenase: pruA.
L-1-Pyrroline-3-hydroxy-5-carboxylate => Hydroxyproline. Hydroxyproline + NAD+ <=> L-1-Pyrroline-3-hydroxy-5-carboxylate + NADH + H+ (R03291, EC 1.5.1.2). Catalysed by pyrroline-5-carboxylate reductase: proC.
L-1-Pyrroline-3-hydroxy-5-carboxylate => Hydroxyproline. Hydroxyproline + NADP+ <=> L-1-Pyrroline-3-hydroxy-5-carboxylate + NADPH + H+ (R03293, EC 1.5.1.2). Catalysed by pyrroline-5-carboxylate reductase: proC.
L-4-Hydroxyglutamate semialdehyde => L-erythro-4-Hydroxyglutamate. L-erythro-4-Hydroxyglutamate + NADH + H+ <=> L-4-Hydroxyglutamate semialdehyde + NAD+ + H2O (R05051, EC 1.2.1.88). Catalysed by 1-pyrroline-5-carboxylate dehydrogenase: pruA.
L-erythro-4-Hydroxyglutamate => (4R)-4-Hydroxy-2-oxoglutarate. L-erythro-4-Hydroxyglutamate + 2-Oxoglutarate <=> (4R)-4-Hydroxy-2-oxoglutarate + L-Glutamate (R05052, EC 2.6.1.1). Catalysed by aspartate aminotransferase: AB3G38_16325.
L-1-Pyrroline-3-hydroxy-5-carboxylate => L-erythro-4-Hydroxyglutamate. L-1-Pyrroline-3-hydroxy-5-carboxylate + NAD+ + 2 H2O <=> L-erythro-4-Hydroxyglutamate + NADH + H+ (R04444, EC 1.2.1.88). Catalysed by 1-pyrroline-5-carboxylate dehydrogenase: pruA.
L-1-Pyrroline-3-hydroxy-5-carboxylate => L-erythro-4-Hydroxyglutamate. L-1-Pyrroline-3-hydroxy-5-carboxylate + NADP+ + 2 H2O <=> L-erythro-4-Hydroxyglutamate + NADPH + H+ (R04445, EC 1.2.1.88). Catalysed by 1-pyrroline-5-carboxylate dehydrogenase: pruA.

The pathway described above: Arginine and proline metabolism - Pedobacter sp. WC2423
KEGG pathway pedo00330
Class: Metabolism > Amino acid metabolism

Modules complete in this genome:
Proline biosynthesis, glutamate => proline (M00015)
